Phenylalanine, tyrosine and tryptophan biosynthesis in Homo sapiens
Subsystem of blankName (QuantitativeBiology/ai-hackathon-humangem), a genome-scale metabolic model of Homo sapiens. It holds 157 reactions and 133 genes.

reaction | equation | compartment | EC | gene rule | PMID
MAR03743 | CoA + H+ + N-arachidonoylglycine <-> arachidonyl-CoA + glycine | mitochondria | 2.3.1.13 | GLYAT or GLYATL2 or GLYATL1 | 10903396, 10079066
MAR04220: L-Kynurenine,NADPH:oxygen oxidoreductase (3-hydroxylating) | 3-hydroxy-L-kynurenine + H2O + NADP+ <-> H+ + kynurenine + NADPH + O2 | cytosol | 1.14.13.9 | KMO | -
MAR04222 | AKG + kynurenine -> 4-hydroxy-2-quinolinecarboxylic acid + glutamate + H2O | cytosol | 2.6.1.7 | KYAT3 or KYAT1 | 10756023, 10756023
MAR04246 | 3-hydroxy-L-kynurenine + AKG <-> glutamate + H2O + xanthurenate | cytosol | 2.6.1.7 | AADAT or KYAT3 or KYAT1 | 10559215, 8908429
MAR06722 | 3-hydroxykynurenine-O-beta-D-glucoside + AKG <-> glutamate + H2O + xanthurenate-8-O-beta-D-glucoside | cytosol | 2.6.1.- | GOT1L1 | 10409626
MAR06725: L-Phenylalanine:2-oxoglutarate aminotransferase | AKG + phenylalanine <-> glutamate + phenylpyruvate | cytosol | 2.6.1.1, 2.6.1.5, 2.6.1.57 | GOT1 or GOT2 or TAT | -
MAR06726: Phenylpyruvate:oxygen oxidoreductase (hydroxylating,decarboxylating) | O2 + phenylpyruvate -> 2-hydroxyphenylacetate + CO2 | cytosol | 1.13.11.27 | HPD | -
MAR06727: Phenylpyruvate keto-enol-isomerase | phenylpyruvate -> 2-hydroxy-3-phenylpropenoate | cytosol | 5.3.2.1 | MIF | -
MAR04248 | H+ + oxo-xanthurenate <-> xanthurenate | cytosol | - | - | 8986443, 8908429
MAR04224: L-Kynurenine hydrolase | H2O + kynurenine -> alanine + anthranilate + H+ | cytosol | 3.7.1.3 | KYNU | 12850267, 2243296, 2732805, 377059, 501446, 6027578, 6466295
MAR06720 | 2 H+ + kynurenine + UDP-glucuronate -> 3-hydroxykynurenine-O-beta-D-glucoside + UDP | cytosol | - | - | -
MAR06721 | 3-hydroxykynurenine-O-beta-D-glucoside + NADH -> 4-(2-amino-3-hydroxyphenyl)-4-oxobutanoic acid-O-glucoside + NAD+ + NH3 | cytosol | 3.5.4.- | - | 10409626
MAR06723 | 3-hydroxykynurenine-O-beta-D-glucoside + GSH <-> glutathionyl-3-hydroxykynurenine glucoside + H2O | cytosol | 2.5.1.18 | MGST1 or GSTO2 or GSTP1 or MGST2 or GSTZ1 or GSTT2B or GSTM1 or GSTM5 or GSTM3 or MGST3 or GSTO1 or HPGDS or GSTM4 or GSTA4 or GSTA3 or GSTA5 or GSTK1 or GSTM2 or GSTA1 or GSTA2 | 10409626
MAR04225: 3-Hydroxy-L-kynurenine hydrolase | 3-hydroxy-L-kynurenine + H2O -> 3-hydroxyanthranilate + alanine | cytosol | 3.7.1.3 | KYNU | -
MAR04227 | 2 3-hydroxyanthranilate + 4 O2 -> cinnavalininate + 4 H+ + 2 H2O2 + 2 O2- | cytosol | 1.11.1.6 | CAT | -
MAR04231: 2-Amino-3-carboxymuconate semialdehyde carboxy-lyase | 2-amino-3-carboxymuconate semialdehyde + H+ -> 2-aminomuconate semialdehyde + CO2 | cytosol | 4.1.1.45 | ACMSD | 12140278
MAR04232 | 2-aminomuconate semialdehyde <-> H+ + H2O + picolinic acid | cytosol | - | - | 9291104
MAR04233: 2-Aminomuconate semialdehyde:NAD+ 6-oxidoreductase | 2-aminomuconate semialdehyde + H2O + NAD+ -> 2-aminomuconate + 2 H+ + NADH | cytosol | 1.2.1.32 | - | -
MAR04235 | 2-aminomuconate + H2O + NADPH -> 2-oxoadipate + NADP+ + NH3 | cytosol | 1.5.1.- | - | -
MAR04243: glutaryl-CoA:electron-transfer flavoprotein 2,3-oxidoreductase (decarboxylating) | FAD + glutaryl-CoA + H+ -> CO2 + crotonyl-CoA + FADH2 | mitochondria | 1.3.8.6 | GCDH | 3081514
MAR04244: 3-hydroxy-L-kynurenine:2-oxoglutarate aminotransferase | 3-hydroxy-L-kynurenine + AKG -> 4-(2-amino-3-hydroxyphenyl)-2,4-dioxobutanoate + glutamate | cytosol | 2.6.1.7 | AADAT or KYAT3 or KYAT1 | 1017797
MAR04245 | 4-(2-amino-3-hydroxyphenyl)-2,4-dioxobutanoate -> H2O + xanthurenate | cytosol | - | - | 18124509, 6027578
MAR06708 | 1-(1,2,3,4,5-pentahydroxypent-1-yl)-1,2,3,4-tetrahydro-beta-carboline-3-carboxylate + H2O <-> mannose + tryptophan | cytosol | - | - | 10493906
MAR04214: L-tryptophan:oxygen 2,3-oxidoreductase (decyclizing) | O2 + tryptophan -> L-formylkynurenine | cytosol | 1.13.11.11, 1.13.11.52 | IDO1 or TDO2 or IDO2 | 10564724, 446865, 7514170
MAR04216 | H2O + L-formylkynurenine -> formate + H+ + kynurenine | cytosol | 3.5.1.49, 3.5.1.9 | AFMID | -
MAR04218: Formylkynurenine hydrolase | H2O + L-formylkynurenine -> alanine + formylanthranilate + H+ | cytosol | 3.7.1.3 | KYNU | 11354681, 162555, 17334708, 1772066
MAR04219: N-Formylanthranilate amidohydrolase | formylanthranilate + H2O -> anthranilate + formate + H+ | cytosol | 3.5.1.9 | AFMID | 4140137, 4190298
MAR06707: L-tryptophan decarboxy-lyase | H+ + tryptophan -> CO2 + tryptamine | cytosol | 4.1.1.28 | DDC | -
MAR06711: S-Adenosyl-L-methionine:amine N-methyltransferase | SAM + tryptamine -> H+ + N-methyltryptamine + SAH | cytosol | 2.1.1.49 | INMT | -
MAR06712 | 1,2,3,4-tetrahydro-beta-carboline + H2O <-> formaldehyde + tryptamine | cytosol | - | - | 8891913
MAR06742 | 4,6,7-trihydroxy-1,2,3,4-tetrahydroisoquinoline + H2O <-> formaldehyde + noradrenaline | cytosol | - | - | 8891913
MAR06744 | H+ + H2O + N-methyl-4,6,7-trihydroxy-1,2,3,4-tetrahydroisoquinoline <-> adrenaline + formaldehyde | cytosol | - | - | 8891913
MAR06745: 4-[(1R)-1-Hydroxy-2-(methylamino)ethyl]-1,2-benzenediol:oxygen oxidoreductase(deaminating)(flavin-containing) | adrenaline + H2O + O2 -> 3,4-dihydroxymandelaldehyde + H2O2 + methylamine | cytosol | 1.4.3.4 | MAOB or MAOA | -
MAR06753: 3,4-Dihydroxymandelaldehyde:NAD+ oxidoreductase | 3,4-dihydroxymandelaldehyde + H2O + NAD+ -> 3,4-dihydroxymandelate + 2 H+ + NADH | cytosol | 1.2.1.5 | ALDH3B1 or ALDH3A1 or ALDH3B2 or ALDH1A3 | 10424772, 11958479, 3466164
MAR06755: S-Adenosyl-L-methionine:catechol O-methyltransferase | 3,4-dihydroxymandelate + SAM <-> H+ + SAH + vanillylmandelate | cytosol | 2.1.1.6 | COMT or LRRC51 | -
MAR06754: 3,4-Dihydroxymandelaldehyde:NADP+ oxidoreductase | 3,4-dihydroxymandelaldehyde + H2O + NADP+ -> 3,4-dihydroxymandelate + 2 H+ + NADPH | cytosol | 1.2.1.5 | ALDH3B1 or ALDH3A1 or ALDH3B2 or ALDH1A3 | 11790142, 12604221
MAR06756: 3,4-dihydroxyphenylethyleneglycol:NAD+ oxidoreductase | 3,4-dihydroxymandelaldehyde + H+ + NADH <-> 3,4-dihydroxyphenylethyleneglycol + NAD+ | cytosol | 1.1.1.1 | ADHFE1 or ADH6 or ADH1A or ADH7 or ADH1B or ADH5 or ADH4 or ADH1C | -
MAR06757: S-Adenosyl-L-methionine:catechol O-methyltransferase | 3,4-dihydroxyphenylethyleneglycol + SAM -> 3-methoxy-4-hydroxyphenylethyleneglycol + H+ + SAH | cytosol | 2.1.1.6 | COMT or LRRC51 | -
MAR06746: S-Adenosyl-L-methionine:catechol O-methyltransferase | adrenaline + SAM -> H+ + L-metanephrine + SAH | cytosol | 2.1.1.6 | COMT or LRRC51 | -
MAR06747: L-Metanephrine:oxygen oxidoreductase (deaminating) (flavin-containing) | H2O + L-metanephrine + O2 -> 3-methoxy-4-hydroxyphenylglycolaldehyde + H2O2 + methylamine | cytosol | 1.4.3.4 | MAOB or MAOA | -
MAR06748: 3-Methoxy-4-hydroxyphenylglycolaldehyde:NAD+ oxidoreductase | 3-methoxy-4-hydroxyphenylglycolaldehyde + H2O + NAD+ -> 2 H+ + NADH + vanillylmandelate | cytosol | 1.2.1.5 | ALDH3B1 or ALDH3A1 or ALDH3B2 or ALDH1A3 | 17379813, 18621017
MAR06749: 3-Methoxy-4-hydroxyphenylglycolaldehyde:NADP+ oxidoreductase | 3-methoxy-4-hydroxyphenylglycolaldehyde + H2O + NADP+ -> 2 H+ + NADPH + vanillylmandelate | cytosol | 1.2.1.5 | ALDH3B1 or ALDH3A1 or ALDH3B2 or ALDH1A3 | 17379813, 18621017
MAR06818 | adrenaline + O2 -> adrenochrome + H+ + 2 H2O | cytosol | - | - | -
MAR06819 | adrenochrome-O-semiquinone + H+ + NADP+ <-> adrenochrome + NADPH | cytosol | 1.6.5.5 | CRYZ | 9164836
MAR06820 | 5-S-glutathionyl-adrenochrome hydroquinone <-> adrenochrome + GSH | cytosol | 2.5.1.18 | MGST1 or GSTO2 or GSTP1 or MGST2 or GSTZ1 or GSTT2B or GSTM1 or GSTM5 or GSTM3 or MGST3 or GSTO1 or HPGDS or GSTM4 or GSTA4 or GSTA3 or GSTA5 or GSTK1 or GSTM2 or GSTA1 or GSTA2 | 9164836, 9038184
MAR06811 | 5-S-glutathionyl-dopamine <-> dopamine-O-quinone + GSH | cytosol | 2.5.1.18 | MGST1 or GSTO2 or GSTP1 or MGST2 or GSTZ1 or GSTT2B or GSTM1 or GSTM5 or GSTM3 or MGST3 or GSTO1 or HPGDS or GSTM4 or GSTA4 or GSTA3 or GSTA5 or GSTK1 or GSTM2 or GSTA1 or GSTA2 | 9164836, 10903891
MAR06813 | dopamine-O-quinone + H2O2 -> dopaminochrome + H+ + 2 H2O | cytosol | 1.11.1.7, 1.11.1.8, 1.11.2.2 | MPO or TPO or PRDX6 or EPX or LPO | -
MAR06814 | aminochrome-O-semiquinone + NADP+ <-> dopaminochrome + NADPH | cytosol | 1.6.5.5 | CRYZ | -
MAR06815 | 5-S-glutathionyl-aminochrome reduced <-> dopaminochrome + GSH | cytosol | 2.5.1.18 | MGST1 or GSTO2 or GSTP1 or MGST2 or GSTZ1 or GSTT2B or GSTM1 or GSTM5 or GSTM3 or MGST3 or GSTO1 or HPGDS or GSTM4 or GSTA4 or GSTA3 or GSTA5 or GSTK1 or GSTM2 or GSTA1 or GSTA2 | 9503014, 8307579, 9480897, 9480897, 2034681, 2345169, 2345169, 8276420, 8473333, 1885604, 7587384, 8617495, 7789971, 9396740, 9417084, 8703034, 9278457, 10783391, 12618591, 12618591, 12042665, 12720545, 14742434
MAR06817 | dopaminochrome + H+ + NADPH <-> leukoaminochrome + NADP+ | cytosol | 1.6.5.5 | CRYZ | 9164836
MAR06824 | 5-S-glutathionyl-noradrenochrome hydroquinone <-> GSH + noradrenochrome | cytosol | 2.5.1.18 | MGST1 or GSTO2 or GSTP1 or MGST2 or GSTZ1 or GSTT2B or GSTM1 or GSTM5 or GSTM3 or MGST3 or GSTO1 or HPGDS or GSTM4 or GSTA4 or GSTA3 or GSTA5 or GSTK1 or GSTM2 or GSTA1 or GSTA2 | 9038184, 9164836
MAR06883 | 5-S-glutathionyl-L-dopa <-> GSH + L-dopaquinone | cytosol | 2.5.1.18 | MGST1 or GSTO2 or GSTP1 or MGST2 or GSTZ1 or GSTT2B or GSTM1 or GSTM5 or GSTM3 or MGST3 or GSTO1 or HPGDS or GSTM4 or GSTA4 or GSTA3 or GSTA5 or GSTK1 or GSTM2 or GSTA1 or GSTA2 | 10903891, 10903891, 10903891, 10903891
MAR06886 | 5-S-glutathionyl-dopachrome hydroquinone <-> GSH + L-dopachrome | cytosol | 2.5.1.18 | MGST1 or GSTO2 or GSTP1 or MGST2 or GSTZ1 or GSTT2B or GSTM1 or GSTM5 or GSTM3 or MGST3 or GSTO1 or HPGDS or GSTM4 or GSTA4 or GSTA3 or GSTA5 or GSTK1 or GSTM2 or GSTA1 or GSTA2 | 10903891
MAR06876 | 2-carboxy-2,3-dihydro-5,6-dihydroxyindole + L-dopaquinone <-> L-dopa + L-dopachrome | cytosol | - | - | 11744399
MAR06730 | L-dopa + SAM -> 3-O-methyldopa + H+ + SAH | cytosol | 2.1.1.6 | COMT or LRRC51 | 12075857
MAR06731: 3,4-Dihydroxy-L-phenylalanine carboxy-lyase | H+ + L-dopa -> CO2 + dopamine | cytosol | 4.1.1.28 | DDC | -
MAR06734 | H2O + salsolinol <-> acetaldehyde + dopamine | cytosol | - | - | 8891913, 10556560, 8891913, 10556560, 8891913, 10556560
MAR06765 | 3-methoxytyramine + acetaldehyde <-> H2O + N-methylsalsolinol | cytosol | - | - | 8891913, 10556560, 8891913, 8891913, 10556560, 10556560
MAR06738 | H2O + salsolinol-1-carboxylate <-> dopamine + pyruvate | cytosol | - | - | 10556560, 10556560, 8891914, 8891914, 8891914, 10556560
MAR06741: dopamine,ascorbate:oxygen oxidoreductase (beta-hydroxylating) | ascorbate + dopamine + O2 -> dehydroascorbic acid + H2O + noradrenaline | cytosol | 1.14.17.1 | DBH | -
MAR06743: S-Adenosyl-L-methionine:phenylethanolamine N-methyltransferase | noradrenaline + SAM -> adrenaline + H+ + SAH | cytosol | 2.1.1.28 | PNMT | -
MAR06750: S-Adenosyl-L-methionine:catechol O-methyltransferase | noradrenaline + SAM -> H+ + normetanephrine + SAH | cytosol | 2.1.1.6 | COMT or LRRC51 | -
MAR06751: L-Normetanephrine:oxygen oxidoreductase (deaminating) (copper-containing) | H2O + normetanephrine + O2 -> 3-methoxy-4-hydroxyphenylglycolaldehyde + H+ + H2O2 + NH3 | cytosol | 1.4.3.4 | MAOB or MAOA | -
MAR06752: 4-[(1R)-2-Amino-1-hydroxyethyl]-1,2-benzenediol:oxygen oxidoreductase(deaminating)(flavin-containing) | H2O + noradrenaline + O2 -> 3,4-dihydroxymandelaldehyde + H+ + H2O2 + NH3 | cytosol | 1.4.3.4 | MAOB or MAOA | -
MAR06822 | noradrenaline -> 5 H+ + noradrenochrome | cytosol | - | - | -
MAR06823 | H+ + NADP+ + noradrenochrome-O-semiquinone <-> NADPH + noradrenochrome | cytosol | 1.6.5.5 | CRYZ | 9164836
MAR06758: 4-(2-aminoethyl)-1,2-benzenediol:oxygen oxidoreductase(deaminating)(flavin-containing) | dopamine + H2O + O2 -> 3,4-dihydroxyphenylacetaldehyde + H+ + H2O2 + NH3 | cytosol | 1.4.3.4, 1.4.3.6, 1.4.3.21, 1.4.3.22 | AOC1 or MAOB or AOC3 or AOC2 or MAOA | -
MAR06759: 3,4-Dihydroxyphenylacetaldehyde hydro-lyase (adding dopamine) | 3,4-dihydroxyphenylacetaldehyde + dopamine <-> H2O + norlaudanosoline | cytosol | 4.2.1.78 | - | 8891913, 10556560, 8891913, 8891913, 10556560, 10556560
MAR06760: 3,4-dihydroxyphenylacetaldehyde:NAD+ oxidoreductase | 3,4-dihydroxyphenylacetaldehyde + H2O + NAD+ -> 3,4-dihydroxyphenylacetate + 2 H+ + NADH | cytosol | 1.2.1.5 | ALDH3B1 or ALDH3A1 or ALDH3B2 or ALDH1A3 | -
MAR06762: S-Adenosyl-L-methionine:catechol O-methyltransferase | 3,4-dihydroxyphenylacetate + SAM -> H+ + homovanillate + SAH | cytosol | 2.1.1.6 | COMT or LRRC51 | -
MAR06761: 3,4-Dihydroxyphenylacetaldehyde:NADP+ oxidoreductase | 3,4-dihydroxyphenylacetaldehyde + H2O + NADP+ -> 3,4-dihydroxyphenylacetate + 2 H+ + NADPH | cytosol | 1.2.1.5 | ALDH3B1 or ALDH3A1 or ALDH3B2 or ALDH1A3 | -
MAR06763: S-Adenosyl-L-methionine:catechol O-methyltransferase | dopamine + SAM -> 3-methoxytyramine + H+ + SAH | cytosol | 2.1.1.6 | COMT or LRRC51 | -
MAR06764: 3-Methoxytyramine:oxygen oxidoreductase (deaminating) (copper-containing) | 3-methoxytyramine + H2O + O2 -> 3-methoxy-4-hydroxyphenylacetaldehyde + H+ + H2O2 + NH3 | cytosol | 1.4.3.4 | MAOB or MAOA | -
MAR06766: 3-Methoxy-4-hydroxyphenylacetaldehyde:NAD+ oxidoreductase | 3-methoxy-4-hydroxyphenylacetaldehyde + H2O + NAD+ -> 2 H+ + homovanillate + NADH | cytosol | 1.2.1.5 | ALDH3B1 or ALDH3A1 or ALDH3B2 or ALDH1A3 | 17379813, 18621017
MAR06767: 3-Methoxy-4-hydroxyphenylacetaldehyde:NADP+ oxidoreductase | 3-methoxy-4-hydroxyphenylacetaldehyde + H2O + NADP+ -> 2 H+ + homovanillate + NADPH | cytosol | 1.2.1.5 | ALDH3B1 or ALDH3A1 or ALDH3B2 or ALDH1A3 | 1898068
MAR06807 | 6,7-dihydroxy-1,2,3,4-tetrahydroisoquinoline + H2O <-> dopamine + formaldehyde | cytosol | - | - | 8891913
MAR06808 | dopamine + H2O2 -> dopamine-O-quinone + 2 H2O | cytosol | 1.11.1.7 | PRDX6 or EPX or PXDN or LPO | 9164836
MAR06878 | 5-(S-L-cysteinyl)-dopaquinone + L-dopa <-> 5-S-cysteinyldopa + L-dopaquinone | cytosol | - | - | 10903891, 10903891, 10903891
MAR06877 | 5-S-cysteinyldopa <-> cysteine + L-dopaquinone | cytosol | - | - | 8931873, 8819121, 8819121, 8931873, 8819121, 8931873
MAR06875 | 2-carboxy-2,3-dihydro-5,6-dihydroxyindole + H+ <-> L-dopaquinone | cytosol | - | - | 11744399
MAR06880 | 1,4-benzothiazine-O-quinonimine + 5-S-cysteinyldopa <-> 3,4-dihydro-1,4-benzothiazine-3-carboxylate + 5-(S-L-cysteinyl)-dopaquinone | cytosol | - | - | 10490271, 10806337
MAR06881 | 3,4-dihydro-1,4-benzothiazine-3-carboxylate -> benzothiazine + CO2 + H+ | cytosol | - | - | 10806337, 10490271
MAR06882 | 3,5-dihydroxy-3,4-dihydro-1,4-benzothiazine <-> benzothiazine + H2O | cytosol | - | - | 10806337, 10490271
MAR06879 | 1,4-benzothiazine-O-quinonimine + H+ + H2O <-> 5-(S-L-cysteinyl)-dopaquinone | cytosol | - | - | 10490271, 10806337
MAR06885 | L-dopachrome + NADPH <-> dopachrome-O-semiquinone + H+ + NADP+ | cytosol | 1.6.5.5 | CRYZ | 12582999, 10903891, 10903891, 12582999, 10903891, 12582999, 10903891, 12582999
MAR06888: L-Dopachrome delta7-delta2-isomerase | L-dopachrome -> 5,6-dihydroxyindole-2-carboxylate | cytosol | 5.3.3.12 | DCT | -
MAR06889 | 5,6-dihydroxyindole-2-carboxylate + O2 -> 5,6-indolequinone-2-carboxylate + H2O2 | cytosol | 1.1.3.-, 1.14.18.1 | TYR or TYRP1 | 11171088, 11171088
MAR06713: Tryptamine:oxygen oxidoreductase(deaminating) | H2O + O2 + tryptamine -> H+ + H2O2 + indole-3-acetaldehyde + NH3 | cytosol | 1.4.3.4, 1.4.3.22 | AOC1 or MAOB or MAOA | -
MAR06714: Indole-3-acetaldehyde:NAD+ oxidoreductase | H2O + indole-3-acetaldehyde + NAD+ -> 2 H+ + indoleacetate + NADH | cytosol | 1.2.1.3 | ALDH3A2 or ALDH2 or ALDH1B1 or ALDH9A1 or ALDH7A1 | -
MAR06715: S-adenosyl-L-methionine:(indol-3-yl)acetate O-methyltransferase | indoleacetate + SAM -> methyl-indole-3-acetate + SAH | cytosol | 2.1.1.6 | COMT or LRRC51 | 8527006
MAR06709 | beta-carboline + 2 H2O <-> tryptophan | cytosol | - | - | -
MAR06716: 5-hydroxy-L-tryptophan:oxygen 2,3-dioxygenase (indole-decyclizing) | 5-hydroxy-L-tryptophan + O2 -> 5-hydroxy-N-formylkynurenine | cytosol | 1.13.11.52 | IDO1 or IDO2 | -
MAR06717: Aryl-formylamine amidohydrolase | 5-hydroxy-N-formylkynurenine + H2O -> 5-hydroxykynurenine + formate + H+ | cytosol | 3.5.1.9 | AFMID | -
MAR06718: 5-Hydroxykynurenamine decarboxy-lyase | 5-hydroxykynurenine + H+ -> 5-hydroxykynurenamine + CO2 | cytosol | 4.1.1.28 | DDC | -
MAR06719: 5-Hydroxykynurenamine:oxygen oxidoreductase(deaminating)(flavin-containing) | 5-hydroxykynurenamine + O2 -> 4,6-dihydroxyquinoline + H+ + H2O2 + NH3 | cytosol | 1.4.3.4 | MAOB or MAOA | -
MAR06735 | salsolinol + SAM -> H+ + SAH + salsoline | cytosol | 2.1.1.6 | COMT or LRRC51 | 8891913, 10556560, 8891913, 10556560, 10556560, 8891913, 8891913, 10556560
MAR06736 | salsolinol + SAM -> H+ + N-methylsalsolinol + SAH | cytosol | 2.1.1.6 | COMT or LRRC51 | 10556560, 8891913, 10556560, 8891913, 10556560, 8891913, 10556560, 8891913
MAR06739 | salsolinol-1-carboxylate + SAM -> H+ + SAH + salsoline-1-carboxylate | cytosol | 2.1.1.6 | COMT or LRRC51 | 8891913, 10556560, 10556560, 8891913, 10556560, 10556560, 8891913, 8891913
MAR06740 | salsolinol-1-carboxylate -> 1,2-dehydrosalsolinol + CO2 + 2 H+ | cytosol | 4.1.1.28 | DDC | 10556560, 8891913, 10556560, 8891913, 10556560, 8891913, 10556560, 8891913
MAR06792 | 4-hydroxy-3-nitrophenylacetate + 2 H+ <-> 4-hydroxyphenylacetate + nitrite | cytosol | - | - | 9586954
MAR06798 | 3,5,3-triiodo-L-thyronine-beta-D-glucuronoside + H+ + UDP <-> triiodothyronine + UDP-glucuronate | cytosol | 2.4.1.17 | UGT2B10 or UGT2A3 or UGT2B28 or UGT3A1 or UGT2B4 or UGT1A6 or UGT3A2 or UGT2B7 or UGT2A1 or UGT2B15 or UGT2B17 or UGT2B11 or UGT1A5 or UGT1A9 or UGT1A1 or UGT1A8 or UGT1A10 or UGT1A3 or UGT1A7 or UGT1A4 | 7263841, 8405382
MAR06826 | 3,3-diiodo-L-thyronine + iodide + NADP+ <-> NADPH + triiodothyronine | cytosol | 1.97.1.10, 1.97.1.11 | DIO3 or DIO2 or DIO1 | -
MAR06840 | 3,5-diiodo-L-thyronine + iodide + NADP+ <-> NADPH + triiodothyronine | cytosol | 1.97.1.10 | DIO2 or DIO1 | -
MAR06854: 3,3',5-triiodo-L-thyronine,iodide:acceptor oxidoreductase (iodinating) | iodide + NADP+ + triiodothyronine <-> NADPH + thyroxine | cytosol | 1.97.1.10 | DIO2 or DIO1 | -
MAR06800 | 3,5,3,5-tetraiodo-L-thyronine-beta-D-glucuronoside + H+ + UDP <-> thyroxine + UDP-glucuronate | cytosol | 2.4.1.17 | UGT2B10 or UGT2A3 or UGT2B28 or UGT3A1 or UGT2B4 or UGT1A6 or UGT3A2 or UGT2B7 or UGT2A1 or UGT2B15 or UGT2B17 or UGT2B11 or UGT1A5 or UGT1A9 or UGT1A1 or UGT1A8 or UGT1A10 or UGT1A3 or UGT1A7 or UGT1A4 | 7263841, 8405382
MAR06828 | 3,3-diiodo-L-thyronine + UDP-glucuronate -> 3,3-diiodo-L-thyronine-beta-D-glucuronoside + H+ + UDP | cytosol | 2.4.1.17 | UGT2B10 or UGT2A3 or UGT2B28 or UGT3A1 or UGT2B4 or UGT1A6 or UGT3A2 or UGT2B7 or UGT2A1 or UGT2B15 or UGT2B17 or UGT2B11 or UGT1A5 or UGT1A9 or UGT1A1 or UGT1A8 or UGT1A10 or UGT1A3 or UGT1A7 or UGT1A4 | 7263841
MAR06836 | 3,3,5-triiodo-L-thyronine-beta-D-glucuronoside + H+ + UDP <-> reverse triiodthyronine + UDP-glucuronate | cytosol | 2.4.1.17 | UGT2B10 or UGT2A3 or UGT2B28 or UGT3A1 or UGT2B4 or UGT1A6 or UGT3A2 or UGT2B7 or UGT2A1 or UGT2B15 or UGT2B17 or UGT2B11 or UGT1A5 or UGT1A9 or UGT1A1 or UGT1A8 or UGT1A10 or UGT1A3 or UGT1A7 or UGT1A4 | 1339448, 7263841, 8405382
MAR06834 | 3,3-diiodo-L-thyronine + iodide + NADP+ <-> NADPH + reverse triiodthyronine | cytosol | 1.97.1.10 | DIO2 or DIO1 | -
MAR06838 | PAPS + reverse triiodthyronine -> 3,5,3-triiodothyronine-4-sulfate + H+ + PAP | cytosol | 2.8.2.- | SULT1B1 or SULT1C2 | 10199779, 9463486, 8767510, 11397879, 12039030
MAR06839 | 3,5,3-triiodothyronine-4-sulfate + H2O -> H+ + reverse triiodthyronine + sulfate | cytosol | 3.1.6.2 | STS | 3988241, 8767510, 2765556, 7263841, 11861502
MAR06842 | 3,5-diiodo-L-thyronine-beta-D-glucuronoside + H+ + UDP <-> 3,5-diiodo-L-thyronine + UDP-glucuronate | cytosol | 2.4.1.17 | UGT2B10 or UGT2A3 or UGT2B28 or UGT3A1 or UGT2B4 or UGT1A6 or UGT3A2 or UGT2B7 or UGT2A1 or UGT2B15 or UGT2B17 or UGT2B11 or UGT1A5 or UGT1A9 or UGT1A1 or UGT1A8 or UGT1A10 or UGT1A3 or UGT1A7 or UGT1A4 | 3988241, 7263841, 8333863
MAR06844 | 3,5-diiodo-L-thyronine + PAPS -> 3,5-diiodo-L-thyronine-4-O-sulfate + H+ + PAP | cytosol | 2.8.2.- | SULT1B1 or SULT1C2 | 10199779, 9463486, 8767510, 11397879, 12039030
MAR06845 | 3,5-diiodo-L-thyronine-4-O-sulfate + H2O -> 3,5-diiodo-L-thyronine + H+ + sulfate | cytosol | 3.1.6.2 | STS | 3988241, 8767510, 2765556, 7263841, 11861502
MAR06848 | 3,5-diiodo-L-thyronine + NADPH <-> 3-monoiodo-L-thyronine + iodide + NADP+ | cytosol | 1.97.1.10 | DIO2 or DIO1 | -
MAR06850 | 3-monoiodo-L-thyronine + PAPS -> 3-monoiodo-L-thyronine-4-O-sulfate + H+ + PAP | cytosol | 2.8.2.- | SULT1B1 or SULT1C2 | 10199779, 9463486, 8767510, 11397879, 12039030
MAR06851 | 3-monoiodo-L-thyronine-4-O-sulfate + H2O -> 3-monoiodo-L-thyronine + H+ + sulfate | cytosol | 3.1.6.2 | STS | 3988241, 8767510, 2765556, 7263841, 11861502
MAR06806 | 2 H+ + N,N-dimethylindoliumolate <-> N,N-dimethyldopaminequinone | cytosol | - | - | 10620346
MAR06830 | 3,3-diiodo-L-thyronine + UDP-glucuronate -> 3,3-diiodo-L-thyronine-beta-D-glucuronoside + H+ + UDP | endoplasmic reticulum | 2.4.1.17 | UGT2B10 or UGT2A3 or UGT2B28 or UGT3A1 or UGT2B4 or UGT1A6 or UGT3A2 or UGT2B7 or UGT2A1 or UGT2B15 or UGT2B17 or UGT2B11 or UGT1A5 or UGT1A9 or UGT1A1 or UGT1A8 or UGT1A10 or UGT1A3 or UGT1A7 or UGT1A4 | 7263841
MAR06843 | 3,5-diiodo-L-thyronine + UDP-glucuronate -> 3,5-diiodo-L-thyronine-beta-D-glucuronoside + H+ + UDP | endoplasmic reticulum | 2.4.1.17 | UGT2B10 or UGT2A3 or UGT2B28 or UGT3A1 or UGT2B4 or UGT1A6 or UGT3A2 or UGT2B7 or UGT2A1 or UGT2B15 or UGT2B17 or UGT2B11 or UGT1A5 or UGT1A9 or UGT1A1 or UGT1A8 or UGT1A10 or UGT1A3 or UGT1A7 or UGT1A4 | 3988241, 7263841, 8333863
MAR06849 | 3,5-diiodo-L-thyronine + NADPH <-> 3-monoiodo-L-thyronine + iodide + NADP+ | endoplasmic reticulum | 1.97.1.10 | DIO2 or DIO1 | -
MAR06827 | 3,3-diiodo-L-thyronine + iodide + NADP+ <-> NADPH + triiodothyronine | endoplasmic reticulum | 1.97.1.10, 1.97.1.11 | DIO3 or DIO2 or DIO1 | -
MAR06799 | triiodothyronine + UDP-glucuronate -> 3,5,3-triiodo-L-thyronine-beta-D-glucuronoside + H+ + UDP | endoplasmic reticulum | 2.4.1.17 | UGT2B10 or UGT2A3 or UGT2B28 or UGT3A1 or UGT2B4 or UGT1A6 or UGT3A2 or UGT2B7 or UGT2A1 or UGT2B15 or UGT2B17 or UGT2B11 or UGT1A5 or UGT1A9 or UGT1A1 or UGT1A8 or UGT1A10 or UGT1A3 or UGT1A7 or UGT1A4 | 7263841, 8405382
MAR06841 | 3,5-diiodo-L-thyronine + iodide + NADP+ <-> NADPH + triiodothyronine | endoplasmic reticulum | 1.97.1.10 | DIO2 or DIO1 | -
MAR06855: 3,3',5-triiodo-L-thyronine,iodide:acceptor oxidoreductase (iodinating) | iodide + NADP+ + triiodothyronine <-> NADPH + thyroxine | endoplasmic reticulum | 1.97.1.10 | DIO2 or DIO1 | -
MAR06801 | thyroxine + UDP-glucuronate -> 3,5,3,5-tetraiodo-L-thyronine-beta-D-glucuronoside + H+ + UDP | endoplasmic reticulum | 2.4.1.17 | UGT2B10 or UGT2A3 or UGT2B28 or UGT3A1 or UGT2B4 or UGT1A6 or UGT3A2 or UGT2B7 or UGT2A1 or UGT2B15 or UGT2B17 or UGT2B11 or UGT1A5 or UGT1A9 or UGT1A1 or UGT1A8 or UGT1A10 or UGT1A3 or UGT1A7 or UGT1A4 | 7263841, 8405382
MAR06835 | 3,3-diiodo-L-thyronine + iodide + NADP+ <-> NADPH + reverse triiodthyronine | endoplasmic reticulum | 1.97.1.10 | DIO2 or DIO1 | -
MAR06837 | reverse triiodthyronine + UDP-glucuronate -> 3,3,5-triiodo-L-thyronine-beta-D-glucuronoside + H+ + UDP | endoplasmic reticulum | 2.4.1.17 | UGT2B10 or UGT2A3 or UGT2B28 or UGT3A1 or UGT2B4 or UGT1A6 or UGT3A2 or UGT2B7 or UGT2A1 or UGT2B15 or UGT2B17 or UGT2B11 or UGT1A5 or UGT1A9 or UGT1A1 or UGT1A8 or UGT1A10 or UGT1A3 or UGT1A7 or UGT1A4 | 1339448, 7263841, 8405382
MAR07628: L-phenylalanine:oxygen 2-oxidoreductase (decarboxylating) | O2 + phenylalanine -> 2-phenylacetamide + CO2 + H2O | cytosol | 1.11.1.7 | PRDX6 or EPX or PXDN or LPO | -
MAR07756: 2-phenylacetamide amidohydrolase | 2-phenylacetamide + H2O -> H+ + NH3 + phenylacetate | cytosol | 3.5.1.4 | FAAH2 | -
MAR08794: Phenylacetate:CoA ligase | ATP + CoA + phenylacetate -> AMP + phenylacetyl-CoA + PPi | cytosol | - | - | -
MAR08795: Phenylacetyl-CoA:L-glutamine alpha-N-phenylacetyltransferase | glutamine + phenylacetyl-CoA -> CoA + phenylacetylglutamine | cytosol | - | - | -
MAR08796: phenylacetyl-CoA:glycine N-phenylacetyltransferase | glycine + phenylacetyl-CoA -> CoA + H+ + phenylacetylglycine | cytosol | 2.3.1.13 | GLYAT | -
MAR08539: L-phenylalanine,tetrahydrobiopterin:oxygen oxidoreductase(4-hydroxylating) | O2 + phenylalanine + tetrahydrobiopterin -> 4alpha-hydroxytetrahydrobiopterin + tyrosine | cytosol | 1.14.16.1 | PAH | -
MAR06728: L-Tyrosine,tetrahydrobiopterin:oxygen oxidoreductase (3-hydroxylating) | O2 + tetrahydrobiopterin + tyrosine -> dihydrobiopterin + H2O + L-dopa | cytosol | 1.14.16.2 | TH | -
MAR06729: L-Tyrosine:oxygen oxidoreductase | 2 H+ + O2 + tyrosine -> H2O + L-dopa | cytosol | 1.14.18.1 | TYR | -
MAR06768: L-tyrosine:2-oxoglutarate aminotransferase | AKG + tyrosine -> 4-hydroxyphenylpyruvate + glutamate | cytosol | 2.6.1.1, 2.6.1.5, 2.6.1.57 | GOT1 or GOT2 or TAT | 15865, 3207426, 4396841, 7719646, 7999802
MAR06771: 3-(4-Hydroxyphenyl)pyruvate keto-enol-isomerase | 4-hydroxyphenylpyruvate -> 2-hydroxy-3-(4-hydroxyphenyl)propenoate | cytosol | 5.3.2.1 | MIF | -
MAR06772: 4-Hydroxyphenylpyruvate:oxygen oxidoreductase (hydroxylating,decarboxylating) | 4-hydroxyphenylpyruvate + O2 -> CO2 + homogentisate | cytosol | 1.13.11.27 | HPD | 2014797, 3037254, 4627454
MAR06774: Homogentisate:oxygen 1,2-oxidoreductase (decyclizing) | homogentisate + O2 -> 4-maleylacetoacetate + H+ | cytosol | 1.13.11.5 | HGD | 7705358, 9244427
MAR06776: 4-Maleylacetoacetate cis-trans-isomerase | 4-maleylacetoacetate -> fumarylacetoacetate | cytosol | 5.2.1.2 | GSTZ1 | -
MAR06778: 4-fumarylacetoacetate fumarylhydrolase | fumarylacetoacetate + H2O -> acetoacetate + fumarate + H+ | cytosol | 3.7.1.2 | FAH | 8364576
MAR06782 | 4-hydroxyphenylpyruvate + H+ + NADH -> 4-hydroxyphenyllactate + NAD+ | cytosol | 1.1.1.222, 1.1.1.237 | - | -
MAR06783: 3-(4-hydroxyphenyl)lactate hydro-lyase (4-coumarate-forming) | 4-hydroxyphenyllactate -> 4-coumarate + H2O | cytosol | - | - | -
MAR06784: 4-Coumarate:CoA ligase (AMP-forming) | 4-coumarate + ATP + CoA -> 4-coumaroyl-CoA + AMP + PPi | cytosol | 6.2.1.12 | - | -
MAR06785 | 4-coumaroyl-CoA + CoA + H2O + NAD+ -> 4-hydroxybenzoyl-CoA + acetyl-CoA + H+ + NADH | cytosol | - | - | -
MAR06786: 4-Hydroxybenzoyl-CoA hydrolase | 4-hydroxybenzoyl-CoA + H2O -> 4-hydroxybenzoate + CoA + H+ | cytosol | 3.1.2.23 | - | -
MAR06770: L-Tyrosine:oxygen oxidoreductase (deaminating) | H2O + O2 + tyrosine -> 4-hydroxyphenylpyruvate + H+ + H2O2 + NH3 | cytosol | 1.4.3.2 | IL4I1 | 15865, 3207426, 4396841, 7719646, 7999802
MAR06787: L-tyrosine carboxy-lyase (tyramine-forming) | H+ + tyrosine -> CO2 + tyramine | cytosol | 4.1.1.28 | DDC | -
MAR06788: S-Adenosyl-L-methionine:tyramine N-methyltransferase | SAM + tyramine -> H+ + N-methyltyramine + SAH | cytosol | 2.1.1.49, 2.1.1.6 | COMT or LRRC51 or INMT | 9813302, 10552930
MAR06802 | N-methyltyramine + SAM -> H+ + hordenine + SAH | cytosol | 2.1.1.- | - | -
MAR06803 | hordenine + O2 -> H2O + N,N-dimethyldopaminequinone | cytosol | 1.14.18.1 | TYR | 10620346
MAR06789: tyramine:oxygen oxidoreductase(deaminating)(flavin-containing) | H2O + O2 + tyramine -> 4-hydroxyphenylacetaldehyde + H+ + H2O2 + NH3 | cytosol | 1.4.3.4, 1.4.3.21 | AOC1 or MAOB or AOC3 or AOC2 or MAOA | -
MAR06790: 4-hydroxyphenylacetaldehyde:NAD+ oxidoreductase | 4-hydroxyphenylacetaldehyde + H2O + NAD+ -> 4-hydroxyphenylacetate + 2 H+ + NADH | cytosol | 1.2.1.5 | ALDH3B1 or ALDH3A1 or ALDH3B2 or ALDH1A3 | -
MAR06791: 4-Hydroxyphenylacetaldehyde:NADP+ oxidoreductase | 4-hydroxyphenylacetaldehyde + H2O + NADP+ -> 4-hydroxyphenylacetate + 2 H+ + NADPH | cytosol | 1.2.1.5 | ALDH3B1 or ALDH3A1 or ALDH3B2 or ALDH1A3 | -
MAR06874: L-Tyrosine,L-dopa:oxygen oxidoreductase | O2 + tyrosine -> H2O + L-dopaquinone | cytosol | 1.14.18.1 | TYR | -
MAR06829 | 3,3-diiodo-L-thyronine + PAPS -> 3,3-diiodo-L-thyronine-4-O-sulfate + H+ + PAP | cytosol | 2.8.2.- | NDST1 or UST or CHST10 or CHST8 or SULT4A1 or CHST5 or HS6ST1 or NDST4 or CHST4 or CHST7 or HS2ST1 or CHST9 or GAL3ST2 or NDST3 or NDST2 or HS6ST2 or SULT1B1 or CHST2 or GAL3ST3 or CHST6 or HS6ST3 or GAL3ST4 or SULT1C4 or SULT1C2 | 10199779, 9463486, 8767510, 11397879, 12039030
MAR06831 | 3,3-diiodo-L-thyronine-4-O-sulfate + H2O -> 3,3-diiodo-L-thyronine + H+ + sulfate | cytosol | 3.1.6.2 | STS | 8767510, 2765556, 7263841, 11861502, 3988241